One subsystem of iCN718 strain model 470.3353, a genome-scale metabolic model of Acinetobacter baumannii strain 470.3353: 6 reactions and 6 genes.

1. Sulfate adenylyltransferase, EC 2.7.7.4
   ATP C10H12N5O13P3 + H+ + Sulfate -> Adenosine 5'-phosphosulfate + Diphosphate  (cytosol)
   Genes: ABAYE2790 and ABAYE2791

2. Adenylyl-sulfate kinase, EC 2.7.1.25
   Adenosine 5'-phosphosulfate + ATP C10H12N5O13P3 -> ADP C10H12N5O10P2 + H+ + 3'-Phosphoadenylyl sulfate  (cytosol)
   Genes: ABAYE2790

3. Phosphoadenylyl-sulfate reductase (thioredoxin), EC 1.8.4.8
   3'-Phosphoadenylyl sulfate + Reduced thioredoxin -> 2 H+ + Adenosine 3',5'-bisphosphate + Sulfite + Oxidized thioredoxin  (cytosol)
   Genes: ABAYE0709

4. 3',5'-bisphosphate nucleotidase, EC 3.1.3.7, 3.1.3.97
   H2O + Adenosine 3',5'-bisphosphate -> AMP C10H12N5O7P + Phosphate  (cytosol)
   Genes: ABAYE2037

5. Sulfite reductase (NADPH2), EC 1.8.1.2
   5 H+ + 3 NADPH + Sulfite -> 3 H2O + Hydrogen sulfide + 3 NADP+  (cytosol)
   Genes: ABAYE0634 or ABAYE0682

6. SULRSI
   3 H2O + 3 NADP+ + Selenite -> 4 H+ + 3 NADPH + Selenate  (cytosol)
   Genes: ABAYE0634

Genes: ABAYE2790, ABAYE2791, ABAYE0709, ABAYE0634, ABAYE0682, ABAYE2037

Subsystem: Sulfur metabolism